blankName (saracardoso/Metabolic_Models): Transport reactions (part 1 of 21)
Organism: Homo sapiens
4034 reactions and 586 genes.

1. MAR07294
   glucosyl-(alpha-D-mannosyl)6-beta-D-mannosyl-diacetylchitobiosyl-L-asparagine (protein) [endoplasmic reticulum] -> glucosyl-(alpha-D-mannosyl)6-beta-D-mannosyl-diacetylchitobiosyl-L-asparagine (protein) [Golgi apparatus]

2. MAR07295
   (alpha-D-Glucosyl)3-(alpha-D-mannosyl)8-beta-D-mannosyl-diacetylchitobiosyl-L-asparagine (protein) [endoplasmic reticulum] -> (alpha-D-Glucosyl)3-(alpha-D-mannosyl)8-beta-D-mannosyl-diacetylchitobiosyl-L-asparagine (protein) [Golgi apparatus] Closed in the default model.

3. MAR07296
   (alpha-D-Glucosyl)2-(alpha-D-mannosyl)8-beta-D-mannosyl-diacetylchitobiosyl-L-asparagine (protein) [endoplasmic reticulum] -> (alpha-D-Glucosyl)2-(alpha-D-mannosyl)8-beta-D-mannosyl-diacetylchitobiosyl-L-asparagine (protein) [Golgi apparatus] Closed in the default model.

4. MAR07297
   (alpha-D-Glucosyl)-(alpha-D-mannosyl)8-beta-D-mannosyl-diacetylchitobiosyl-L-asparagine (protein) [endoplasmic reticulum] -> (alpha-D-Glucosyl)-(alpha-D-mannosyl)8-beta-D-mannosyl-diacetylchitobiosyl-L-asparagine (protein) [Golgi apparatus] Closed in the default model.

5. MAR07298
   glucosyl-(alpha-D-mannosyl)7-beta-D-mannosyl-diacetylchitobiosyl-L-asparagine, isoform B (protein) [endoplasmic reticulum] -> glucosyl-(alpha-D-mannosyl)7-beta-D-mannosyl-diacetylchitobiosyl-L-asparagine, isoform B (protein) [Golgi apparatus] Closed in the default model.

6. MAR07299
   glucosyl-(alpha-D-mannosyl)7-beta-D-mannosyl-diacetylchitobiosyl-L-asparagine, isoform C (protein) [endoplasmic reticulum] -> glucosyl-(alpha-D-mannosyl)7-beta-D-mannosyl-diacetylchitobiosyl-L-asparagine, isoform C (protein) [Golgi apparatus] Closed in the default model.

7. MAR07300
   (alpha-D-mannosyl)7-beta-D-mannosyl-diacetylchitobiosyl-L-asparagine, isoform B (protein) [endoplasmic reticulum] -> (alpha-D-mannosyl)7-beta-D-mannosyl-diacetylchitobiosyl-L-asparagine, isoform B (protein) [Golgi apparatus] Closed in the default model.

8. MAR02514
   (4Z,7Z,10Z,13Z,16Z,19Z)-docosahexaenoyl-CoA [cytosol] <-> (4Z,7Z,10Z,13Z,16Z,19Z)-docosahexaenoyl-CoA [peroxisome]

9. MAR02412
   (4Z,7Z,10Z,13Z,16Z)-docosapentaenoyl-CoA [cytosol] <-> (4Z,7Z,10Z,13Z,16Z)-docosapentaenoyl-CoA [peroxisome]

10. MAR03106
   acetyl-CoA [cytosol] <-> acetyl-CoA [peroxisome]

11. MAR03481
   phytanoyl-CoA [cytosol] <-> phytanoyl-CoA [peroxisome]
   Genes: SCP2

12. MAR03517
   4(R),8-dimethyl-nonanoyl-CoA [cytosol] <-> 4(R),8-dimethyl-nonanoyl-CoA [peroxisome]

13. MAR01619, EC 6.2.1.7
   3alpha,7alpha,12alpha-trihydroxy-5beta-cholestanate [cytosol] -> 3alpha,7alpha,12alpha-trihydroxy-5beta-cholestanate [endoplasmic reticulum]
   Genes: SLC27A5 or SLC27A2
   Evidence: PMID 12543708 Closed in the default model.

14. MAR01620, EC 6.2.1.7
   3alpha,7alpha,12alpha-trihydroxy-5beta-cholestanate [cytosol] -> 3alpha,7alpha,12alpha-trihydroxy-5beta-cholestanate [mitochondria]
   Genes: SLC27A5 or SLC27A2
   Evidence: PMID 12543708 Closed in the default model.

15. Lipid, Flip-Flop Intracellular Transport (MAR01779), EC 2.3.1.21
   3alpha,7alpha,12alpha-trihydroxy-5beta-cholestanate [mitochondria] -> 3alpha,7alpha,12alpha-trihydroxy-5beta-cholestanate [peroxisome]
   Evidence: PMID 12840657 Closed in the default model.

16. MAR01622
   3alpha,7alpha,12alpha-trihydroxy-5beta-cholestanate [cytosol] + ATP [cytosol] + H2O [cytosol] -> 3alpha,7alpha,12alpha-trihydroxy-5beta-cholestanate [peroxisome] + ADP [cytosol] + H+ [cytosol] + Pi [cytosol]
   Genes: ABCD3
   Evidence: PMID 17173541 Closed in the default model.

17. MAR01623
   3alpha,7alpha,12alpha-trihydroxy-5beta-cholestanate [cytosol] -> 3alpha,7alpha,12alpha-trihydroxy-5beta-cholestanate [peroxisome] Closed in the default model.

18. MAR01629, EC 1.14.13.95
   25(R)THCA-CoA [cytosol] <-> 25(R)THCA-CoA [peroxisome]
   Genes: CYP8B1
   Evidence: PMID 12543708

19. MAR01630, EC 1.14.13.95
   25(R)THCA-CoA [cytosol] <-> 25(R)THCA-CoA [mitochondria]
   Genes: CYP8B1
   Evidence: PMID 12543708

20. MAR01631, EC 1.14.13.95
   25(R)THCA-CoA [cytosol] -> 25(R)THCA-CoA [endoplasmic reticulum]
   Genes: CYP8B1
   Evidence: PMID 12543708 Closed in the default model.

21. Postulated Transport Reaction (MAR02285)
   25(R)THCA-CoA [endoplasmic reticulum] + ATP [endoplasmic reticulum] + H2O [endoplasmic reticulum] -> 25(R)THCA-CoA [peroxisome] + ADP [endoplasmic reticulum] + H+ [endoplasmic reticulum] + Pi [endoplasmic reticulum]
   Evidence: PMID 12543708, 17034878 Closed in the default model.

22. MAR01665, EC 6.2.1.7
   cholate [peroxisome] -> cholate [cytosol]
   Genes: SLC27A5 or SLC27A2
   Evidence: PMID 12543708

23. MAR01850
   cholate [cytosol] <-> cholate [endoplasmic reticulum]
   Evidence: PMID 15975683

24. MAR08658
   ATP [cytosol] + cholate [cytosol] + H2O [cytosol] -> ADP [cytosol] + cholate [extracellular] + H+ [cytosol] + Pi [cytosol]
   Genes: ABCB11 or ABCC3 Closed in the default model.

25. MAR08659
   cholate [extracellular] + HCO3- [cytosol] -> cholate [cytosol] + HCO3- [extracellular]
   Genes: SLCO1A2 or SLCO1B3 or SLCO1B1 Closed in the default model.

26. MAR06060
   GSH [cytosol] + HCO3- [cytosol] + lithocholate [extracellular] <-> GSH [extracellular] + HCO3- [extracellular] + lithocholate [cytosol]
   Genes: SLCO1A2 and SLCO1B3
   Evidence: PMID 11076394, 11076396, 14579113

27. MAR06099
   GSH [cytosol] + HCO3- [cytosol] + triiodothyronine [extracellular] <-> GSH [extracellular] + HCO3- [extracellular] + triiodothyronine [cytosol]
   Genes: SLCO1A2 and SLCO1B3
   Evidence: PMID 11076394, 11076396, 14579113

28. MAR06220
   20-hydroxy-arachidonate [cytosol] + GSH [extracellular] + HCO3- [extracellular] -> 20-hydroxy-arachidonate [extracellular] + GSH [cytosol] + HCO3- [cytosol]
   Genes: SLCO2A1
   Evidence: PMID 11076394, 11076396, 14579113 Closed in the default model.

29. MAR08771
   ATP [cytosol] + GSH [cytosol] + H2O [cytosol] -> ADP [cytosol] + GSH [mitochondria] + H+ [cytosol] + Pi [cytosol] Closed in the default model.

30. MAR06391
   AKG [cytosol] + GSH [mitochondria] <-> AKG [mitochondria] + GSH [cytosol]
   Genes: SLC25A11
   Evidence: PMID 15845418

31. MAR04237
   2-oxoadipate [cytosol] + AKG [mitochondria] <-> 2-oxoadipate [mitochondria] + AKG [cytosol]
   Genes: SLC25A21
   Evidence: PMID 14598172

32. MAR06014
   AKG [cytosol] + pyruvate [extracellular] -> AKG [extracellular] + pyruvate [cytosol]
   Genes: SLC16A8 or SLC16A6 or SLC16A7 or SLC16A3 or SLC16A1 or SLC16A4 or SLC16A5
   Evidence: PMID 12739169 Closed in the default model.

33. MAR04933
   AKG [extracellular] + Na+ [extracellular] -> AKG [cytosol] + Na+ [cytosol]
   Genes: SLC25A19
   Evidence: PMID 11287335, 11327718

34. MAR06022
   acetate [extracellular] + AKG [cytosol] -> acetate [cytosol] + AKG [extracellular]
   Genes: SLC16A8 or SLC16A6 or SLC16A7 or SLC16A3 or SLC16A1 or SLC16A4 or SLC16A5
   Evidence: PMID 12739169 Closed in the default model.

35. MAR06001
   acetate [cytosol] + acetoacetate [extracellular] <-> acetate [extracellular] + acetoacetate [cytosol]
   Genes: SLC16A8 or SLC16A6 or SLC16A7 or SLC16A3 or SLC16A1 or SLC16A4 or SLC16A5
   Evidence: PMID 12739169

36. MAR04934
   acetate [extracellular] + Na+ [extracellular] -> acetate [cytosol] + Na+ [cytosol]
   Evidence: PMID 12107270, 12739169, 12829793, 17245649, 18375207, 8476015, 8557697, 9786900 Closed in the default model.

37. MAR06008
   2-hydroxybutyrate [cytosol] + acetate [extracellular] <-> 2-hydroxybutyrate [extracellular] + acetate [cytosol]
   Genes: SLC16A8 or SLC16A6 or SLC16A7 or SLC16A3 or SLC16A1 or SLC16A4 or SLC16A5
   Evidence: PMID 12739169

38. MAR06054
   (R)-3-hydroxybutanoate [cytosol] + 2-hydroxybutyrate [extracellular] -> (R)-3-hydroxybutanoate [extracellular] + 2-hydroxybutyrate [cytosol]
   Genes: SLC16A8 or SLC16A6 or SLC16A7 or SLC16A3 or SLC16A1 or SLC16A4 or SLC16A5
   Evidence: PMID 12739169 Closed in the default model.

39. MAR05018
   (R)-3-hydroxybutanoate [extracellular] + H+ [extracellular] -> (R)-3-hydroxybutanoate [cytosol] + H+ [cytosol]
   Genes: SLC16A8 or SLC16A6 or SLC16A7 or SLC16A3 or SLC16A1 or SLC16A4 or SLC16A5
   Evidence: PMID 12739169, 18305372 Closed in the default model.

40. MAR06021
   (R)-3-hydroxybutanoate [cytosol] + pyruvate [extracellular] -> (R)-3-hydroxybutanoate [extracellular] + pyruvate [cytosol]
   Genes: SLC16A8 or SLC16A6 or SLC16A7 or SLC16A3 or SLC16A1 or SLC16A4 or SLC16A5
   Evidence: PMID 12739169 Closed in the default model.

41. MAR06041
   (R)-3-hydroxybutanoate [cytosol] + formate [extracellular] <-> (R)-3-hydroxybutanoate [extracellular] + formate [cytosol]
   Genes: SLC16A8 or SLC16A6 or SLC16A7 or SLC16A3 or SLC16A1 or SLC16A4 or SLC16A5
   Evidence: PMID 12739169

42. MAR06002
   acetoacetate [cytosol] + formate [extracellular] <-> acetoacetate [extracellular] + formate [cytosol]
   Genes: SLC16A8 or SLC16A6 or SLC16A7 or SLC16A3 or SLC16A1 or SLC16A4 or SLC16A5
   Evidence: PMID 12739169

43. MAR04976
   acetoacetate [extracellular] + H+ [extracellular] -> acetoacetate [cytosol] + H+ [cytosol]
   Genes: SLC16A8 or SLC16A6 or SLC16A7 or SLC16A3 or SLC16A1 or SLC16A4 or SLC16A5
   Evidence: PMID 12107270, 12739169, 12829793, 17173541, 17245649, 18305372, 18375207, 8476015, 8557697, 9786900 Closed in the default model.

44. MAR06000
   acetoacetate [cytosol] + pyruvate [extracellular] -> acetoacetate [extracellular] + pyruvate [cytosol]
   Genes: SLC16A8 or SLC16A6 or SLC16A7 or SLC16A3 or SLC16A1 or SLC16A4 or SLC16A5
   Evidence: PMID 12739169 Closed in the default model.

45. MAR06004
   acetoacetate [extracellular] + L-lactate [cytosol] -> acetoacetate [cytosol] + L-lactate [extracellular]
   Genes: SLC16A8 or SLC16A6 or SLC16A7 or SLC16A3 or SLC16A1 or SLC16A4 or SLC16A5
   Evidence: PMID 12739169 Closed in the default model.

46. MAR06003
   acetoacetate [cytosol] + propanoate [extracellular] -> acetoacetate [extracellular] + propanoate [cytosol]
   Genes: SLC16A8 or SLC16A6 or SLC16A7 or SLC16A3 or SLC16A1 or SLC16A4 or SLC16A5
   Evidence: PMID 12739169 Closed in the default model.

47. MAR06006
   2-hydroxybutyrate [cytosol] + acetoacetate [extracellular] -> 2-hydroxybutyrate [extracellular] + acetoacetate [cytosol]
   Genes: SLC16A8 or SLC16A6 or SLC16A7 or SLC16A3 or SLC16A1 or SLC16A4 or SLC16A5
   Evidence: PMID 12739169 Closed in the default model.

48. MAR08075
   2-hydroxybutyrate [extracellular] + H+ [extracellular] -> 2-hydroxybutyrate [cytosol] + H+ [cytosol]
   Genes: SLC16A7 or SLC16A3 or SLC16A1 Closed in the default model.

49. MAR06007
   2-hydroxybutyrate [cytosol] + pyruvate [extracellular] -> 2-hydroxybutyrate [extracellular] + pyruvate [cytosol]
   Genes: SLC16A8 or SLC16A6 or SLC16A7 or SLC16A3 or SLC16A1 or SLC16A4 or SLC16A5
   Evidence: PMID 12739169 Closed in the default model.

50. MAR06015
   acetate [cytosol] + pyruvate [extracellular] <-> acetate [extracellular] + pyruvate [cytosol]
   Genes: SLC16A8 or SLC16A6 or SLC16A7 or SLC16A3 or SLC16A1 or SLC16A4 or SLC16A5
   Evidence: PMID 12739169

51. MAR04935
   acetate [extracellular] + H+ [extracellular] -> acetate [cytosol] + H+ [cytosol]
   Genes: SLC16A8 or SLC16A6 or SLC16A7 or SLC16A3 or SLC16A1 or SLC16A4 or SLC16A5
   Evidence: PMID 12107270, 12739169, 12829793, 17173541, 17245649, 18305372, 18375207, 8476015, 8557697, 9651205, 9786900 Closed in the default model.

52. MAR06031
   acetate [cytosol] + formate [extracellular] -> acetate [extracellular] + formate [cytosol]
   Genes: SLC16A8 or SLC16A6 or SLC16A7 or SLC16A3 or SLC16A1 or SLC16A4 or SLC16A5
   Evidence: PMID 12739169 Closed in the default model.

53. MAR06033
   acetate [extracellular] + L-lactate [cytosol] -> acetate [cytosol] + L-lactate [extracellular]
   Genes: SLC16A8 or SLC16A6 or SLC16A7 or SLC16A3 or SLC16A1 or SLC16A4 or SLC16A5
   Evidence: PMID 12739169 Closed in the default model.

54. MAR06032
   acetate [cytosol] + propanoate [extracellular] -> acetate [extracellular] + propanoate [cytosol]
   Genes: SLC16A8 or SLC16A6 or SLC16A7 or SLC16A3 or SLC16A1 or SLC16A4 or SLC16A5
   Evidence: PMID 12739169 Closed in the default model.

55. MAR06036
   (R)-3-hydroxybutanoate [cytosol] + acetate [extracellular] -> (R)-3-hydroxybutanoate [extracellular] + acetate [cytosol]
   Genes: SLC16A8 or SLC16A6 or SLC16A7 or SLC16A3 or SLC16A1 or SLC16A4 or SLC16A5
   Evidence: PMID 12739169 Closed in the default model.

56. MAR06034
   acetate [cytosol] + butyrate [extracellular] -> acetate [extracellular] + butyrate [cytosol]
   Genes: SLC16A8 or SLC16A6 or SLC16A7 or SLC16A3 or SLC16A1 or SLC16A4 or SLC16A5
   Evidence: PMID 12739169 Closed in the default model.

57. MAR06019
   butyrate [cytosol] + pyruvate [extracellular] -> butyrate [extracellular] + pyruvate [cytosol]
   Genes: SLC16A8 or SLC16A6 or SLC16A7 or SLC16A3 or SLC16A1 or SLC16A4 or SLC16A5
   Evidence: PMID 12739169 Closed in the default model.

58. MAR00155
   butyrate [extracellular] -> butyrate [cytosol]
   Genes: SLC27A6 or FABP3 or SLC27A1 or CD36 or SLC27A3 or FABP2 or FABP1 or FABP7 or FABP5 or SLC27A4 or FABP6 or FABP4 or FABP12 or FABP9 Closed in the default model.

59. MAR06039
   butyrate [cytosol] + formate [extracellular] -> butyrate [extracellular] + formate [cytosol]
   Genes: SLC16A8 or SLC16A6 or SLC16A7 or SLC16A3 or SLC16A1 or SLC16A4 or SLC16A5
   Evidence: PMID 12739169 Closed in the default model.

60. MAR06012
   2-hydroxybutyrate [cytosol] + butyrate [extracellular] -> 2-hydroxybutyrate [extracellular] + butyrate [cytosol]
   Genes: SLC16A8 or SLC16A6 or SLC16A7 or SLC16A3 or SLC16A1 or SLC16A4 or SLC16A5
   Evidence: PMID 12739169 Closed in the default model.

61. MAR06043
   butyrate [cytosol] + propanoate [extracellular] -> butyrate [extracellular] + propanoate [cytosol]
   Genes: SLC16A8 or SLC16A6 or SLC16A7 or SLC16A3 or SLC16A1 or SLC16A4 or SLC16A5
   Evidence: PMID 12739169 Closed in the default model.

62. MAR06027
   AKG [cytosol] + butyrate [extracellular] -> AKG [extracellular] + butyrate [cytosol]
   Genes: SLC16A8 or SLC16A6 or SLC16A7 or SLC16A3 or SLC16A1 or SLC16A4 or SLC16A5
   Evidence: PMID 12739169 Closed in the default model.

63. MAR05992
   AKG [extracellular] + 3 Na+ [extracellular] -> AKG [cytosol] + 3 Na+ [cytosol]
   Genes: SLC13A3
   Evidence: PMID 12739168, 12915942 Closed in the default model.

64. MAR06023
   AKG [cytosol] + formate [extracellular] -> AKG [extracellular] + formate [cytosol]
   Genes: SLC16A8 or SLC16A6 or SLC16A7 or SLC16A3 or SLC16A1 or SLC16A4 or SLC16A5
   Evidence: PMID 12739169 Closed in the default model.

65. MAR06025
   acetoacetate [extracellular] + AKG [cytosol] <-> acetoacetate [cytosol] + AKG [extracellular]
   Genes: SLC16A8 or SLC16A6 or SLC16A7 or SLC16A3 or SLC16A1 or SLC16A4 or SLC16A5
   Evidence: PMID 12739169

66. MAR06005
   acetoacetate [cytosol] + retinoate [extracellular] -> acetoacetate [extracellular] + retinoate [cytosol]
   Genes: SLC16A8 or SLC16A6 or SLC16A7 or SLC16A3 or SLC16A1 or SLC16A4 or SLC16A5
   Evidence: PMID 12739169 Closed in the default model.

67. MAR06047
   (R)-3-hydroxybutanoate [cytosol] + acetoacetate [extracellular] -> (R)-3-hydroxybutanoate [extracellular] + acetoacetate [cytosol]
   Genes: SLC16A8 or SLC16A6 or SLC16A7 or SLC16A3 or SLC16A1 or SLC16A4 or SLC16A5
   Evidence: PMID 12739169 Closed in the default model.

68. MAR06046
   acetoacetate [cytosol] + butyrate [extracellular] -> acetoacetate [extracellular] + butyrate [cytosol]
   Genes: SLC16A8 or SLC16A6 or SLC16A7 or SLC16A3 or SLC16A1 or SLC16A4 or SLC16A5
   Evidence: PMID 12739169 Closed in the default model.

69. MAR06051
   butyrate [cytosol] + retinoate [extracellular] -> butyrate [extracellular] + retinoate [cytosol]
   Genes: SLC16A8 or SLC16A6 or SLC16A7 or SLC16A3 or SLC16A1 or SLC16A4 or SLC16A5
   Evidence: PMID 12739169 Closed in the default model.

70. MAR06048
   butyrate [extracellular] + L-lactate [cytosol] -> butyrate [cytosol] + L-lactate [extracellular]
   Genes: SLC16A8 or SLC16A6 or SLC16A7 or SLC16A3 or SLC16A1 or SLC16A4 or SLC16A5
   Evidence: PMID 12739169 Closed in the default model.

71. Butyrate Mitochondrial Transport via Proton Symport, Reversible (MAR00097)
   butyrate [cytosol] + H+ [cytosol] <-> H+ [mitochondria] + butyrate [mitochondria]
   Genes: SLC16A1

72. Butyrate Transport via Proton Symport, Reversible (MAR11396)
   butyrate [extracellular] + H+ [extracellular] <-> butyrate [cytosol] + H+ [cytosol]
   Genes: SLC16A1
   Evidence: PMID 10510291, 11827462, 12739169, 7835905, 8476015, 9508842, 9649795, 9824713

73. MAR05998
   H+ [extracellular] + L-lactate [extracellular] -> H+ [cytosol] + L-lactate [cytosol]
   Genes: SLC16A8 or SLC16A6 or SLC16A7 or SLC16A3 or SLC16A1 or SLC16A4 or SLC16A5
   Evidence: PMID 12739169, 18305372 Closed in the default model.

74. MAR06018
   L-lactate [cytosol] + pyruvate [extracellular] -> L-lactate [extracellular] + pyruvate [cytosol]
   Genes: SLC16A8 or SLC16A6 or SLC16A7 or SLC16A3 or SLC16A1 or SLC16A4 or SLC16A5
   Evidence: PMID 12739169 Closed in the default model.

75. MAR06011
   2-hydroxybutyrate [cytosol] + L-lactate [extracellular] -> 2-hydroxybutyrate [extracellular] + L-lactate [cytosol]
   Genes: SLC16A8 or SLC16A6 or SLC16A7 or SLC16A3 or SLC16A1 or SLC16A4 or SLC16A5
   Evidence: PMID 12739169 Closed in the default model.

76. MAR06038
   formate [extracellular] + L-lactate [cytosol] <-> formate [cytosol] + L-lactate [extracellular]
   Genes: SLC16A8 or SLC16A6 or SLC16A7 or SLC16A3 or SLC16A1 or SLC16A4 or SLC16A5
   Evidence: PMID 12739169

77. MAR06016
   formate [cytosol] + pyruvate [extracellular] -> formate [extracellular] + pyruvate [cytosol]
   Genes: SLC16A8 or SLC16A6 or SLC16A7 or SLC16A3 or SLC16A1 or SLC16A4 or SLC16A5
   Evidence: PMID 12739169 Closed in the default model.

78. MAR06009
   2-hydroxybutyrate [cytosol] + formate [extracellular] -> 2-hydroxybutyrate [extracellular] + formate [cytosol]
   Genes: SLC16A8 or SLC16A6 or SLC16A7 or SLC16A3 or SLC16A1 or SLC16A4 or SLC16A5
   Evidence: PMID 12739169 Closed in the default model.

79. MAR06037
   formate [cytosol] + propanoate [extracellular] <-> formate [extracellular] + propanoate [cytosol]
   Genes: SLC16A8 or SLC16A6 or SLC16A7 or SLC16A3 or SLC16A1 or SLC16A4 or SLC16A5
   Evidence: PMID 12739169

80. MAR06017
   propanoate [cytosol] + pyruvate [extracellular] -> propanoate [extracellular] + pyruvate [cytosol]
   Genes: SLC16A8 or SLC16A6 or SLC16A7 or SLC16A3 or SLC16A1 or SLC16A4 or SLC16A5
   Evidence: PMID 12739169 Closed in the default model.

81. MAR06010
   2-hydroxybutyrate [cytosol] + propanoate [extracellular] -> 2-hydroxybutyrate [extracellular] + propanoate [cytosol]
   Genes: SLC16A8 or SLC16A6 or SLC16A7 or SLC16A3 or SLC16A1 or SLC16A4 or SLC16A5
   Evidence: PMID 12739169 Closed in the default model.

82. MAR06044
   propanoate [cytosol] + retinoate [extracellular] -> propanoate [extracellular] + retinoate [cytosol]
   Genes: SLC16A8 or SLC16A6 or SLC16A7 or SLC16A3 or SLC16A1 or SLC16A4 or SLC16A5
   Evidence: PMID 12739169 Closed in the default model.

83. MAR06024
   AKG [cytosol] + propanoate [extracellular] -> AKG [extracellular] + propanoate [cytosol]
   Genes: SLC16A8 or SLC16A6 or SLC16A7 or SLC16A3 or SLC16A1 or SLC16A4 or SLC16A5
   Evidence: PMID 12739169 Closed in the default model.

84. MAR06028
   AKG [cytosol] + retinoate [extracellular] <-> AKG [extracellular] + retinoate [cytosol]
   Genes: SLC16A8 or SLC16A6 or SLC16A7 or SLC16A3 or SLC16A1 or SLC16A4 or SLC16A5
   Evidence: PMID 12739169

85. MAR06029
   (R)-3-hydroxybutanoate [cytosol] + AKG [extracellular] -> (R)-3-hydroxybutanoate [extracellular] + AKG [cytosol]
   Genes: SLC16A8 or SLC16A6 or SLC16A7 or SLC16A3 or SLC16A1 or SLC16A4 or SLC16A5
   Evidence: PMID 12739169 Closed in the default model.

86. MAR06026
   AKG [cytosol] + L-lactate [extracellular] -> AKG [extracellular] + L-lactate [cytosol]
   Genes: SLC16A8 or SLC16A6 or SLC16A7 or SLC16A3 or SLC16A1 or SLC16A4 or SLC16A5
   Evidence: PMID 12739169 Closed in the default model.

87. MAR06030
   2-hydroxybutyrate [cytosol] + AKG [extracellular] -> 2-hydroxybutyrate [extracellular] + AKG [cytosol]
   Genes: SLC16A8 or SLC16A6 or SLC16A7 or SLC16A3 or SLC16A1 or SLC16A4 or SLC16A5
   Evidence: PMID 12739169 Closed in the default model.

88. MAR09623
   AKG [cytosol] + dehydroepiandrosterone sulfate [extracellular] -> AKG [extracellular] + dehydroepiandrosterone sulfate [cytosol]
   Genes: SLC22A7 or SLC22A11 Closed in the default model.

89. Transport of Kynurenic Acid (MAR09576)
   AKG [cytosol] + 4-hydroxy-2-quinolinecarboxylic acid [extracellular] <-> 4-hydroxy-2-quinolinecarboxylic acid [cytosol] + AKG [extracellular]
   Genes: SLC22A8 or SLC22A6

90. Transport of 2-Oxoadipate by Alpha-Ketoglutarate Antiport (MAR09967), EC 3.1.1.4
   2-oxoadipate [cytosol] + AKG [extracellular] -> AKG [cytosol] + 2-oxoadipate [extracellular] Closed in the default model.

91. MAR09624
   AKG [cytosol] + estrone 3-sulfate [extracellular] -> AKG [extracellular] + estrone 3-sulfate [cytosol]
   Genes: SLC22A7 or SLC22A11 Closed in the default model.

92. Transport of Homovanillate by Oat3 (MAR11223)
   AKG [extracellular] + homovanillate [cytosol] <-> AKG [cytosol] + homovanillate [extracellular]
   Genes: SLC22A8
   Evidence: PMID 11967025, 12679720, 21865262

93. MAR08022
   AKG [cytosol] + L-2-aminoadipate [mitochondria] -> AKG [mitochondria] + L-2-aminoadipate [cytosol]
   Genes: SLC25A21 Closed in the default model.

94. MAR04852
   AKG [cytosol] + malate [mitochondria] <-> AKG [mitochondria] + malate [cytosol]
   Genes: SLC25A11
   Evidence: PMID 14598172, 17173541, 18406340, 10585886, 4424886, 4441366, 5099217, 8329439

95. MAR06286
   AKG [mitochondria] + citrate [cytosol] + H+ [cytosol] -> AKG [cytosol] + citrate [mitochondria] + H+ [mitochondria]
   Genes: SLC25A1
   Evidence: PMID 14598172 Closed in the default model.

96. MAR04851
   AKG [cytosol] + succinate [mitochondria] -> AKG [mitochondria] + succinate [cytosol]
   Genes: SLC25A10
   Evidence: PMID 14598172, 17173541, 18406340, 10585886, 4424886, 4441366, 5099217, 8329439 Closed in the default model.

97. MAR06289
   AKG [mitochondria] + H+ [cytosol] + isocitrate [cytosol] -> AKG [cytosol] + H+ [mitochondria] + isocitrate [mitochondria]
   Genes: SLC25A1
   Evidence: PMID 14598172 Closed in the default model.

98. MAR06330
   AKG [cytosol] + Pi [mitochondria] -> AKG [mitochondria] + Pi [cytosol]
   Genes: SLC25A10
   Evidence: PMID 14598172, 10585886, 4424886, 4441366, 5099217, 8329439 Closed in the default model.

99. MAR06293
   AKG [mitochondria] + cis-aconitate [cytosol] + H+ [cytosol] -> AKG [cytosol] + cis-aconitate [mitochondria] + H+ [mitochondria]
   Genes: SLC25A1
   Evidence: PMID 14598172 Closed in the default model.

100. MAR00713
   AKG [cytosol] + isocitrate [peroxisome] -> AKG [peroxisome] + isocitrate [cytosol]
   Genes: HIF1A
   Evidence: PMID 16919238, 14598172, 18406340, 8132483, 16919238, 17173541

101. MAR06290
   H+ [cytosol] + isocitrate [cytosol] + succinate [mitochondria] -> H+ [mitochondria] + isocitrate [mitochondria] + succinate [cytosol]
   Genes: SLC25A1
   Evidence: PMID 14598172 Closed in the default model.

102. MAR04972
   citrate [cytosol] + isocitrate [mitochondria] -> citrate [mitochondria] + isocitrate [cytosol]
   Genes: SLC25A1
   Evidence: PMID 14598172 Closed in the default model.

103. MAR04964
   citrate [mitochondria] + H+ [mitochondria] + malate [cytosol] -> citrate [cytosol] + H+ [cytosol] + malate [mitochondria]
   Genes: SLC25A1
   Evidence: PMID 14598172, 18406340, 8132483, 16919238, 17173541 Closed in the default model.

104. MAR06287
   citrate [cytosol] + H+ [cytosol] + succinate [mitochondria] -> citrate [mitochondria] + H+ [mitochondria] + succinate [cytosol]
   Genes: SLC25A1
   Evidence: PMID 14598172 Closed in the default model.

105. MAR04971
   citrate [mitochondria] + PEP [cytosol] -> citrate [cytosol] + PEP [mitochondria]
   Genes: SLC25A1
   Evidence: PMID 14598172 Closed in the default model.

106. MAR06288
   citrate [cytosol] + H+ [cytosol] + oxalate [mitochondria] -> citrate [mitochondria] + H+ [mitochondria] + oxalate [cytosol]
   Genes: SLC25A1
   Evidence: PMID 14598172 Closed in the default model.

107. MAR04957
   citrate [mitochondria] -> citrate [cytosol] Closed in the default model.

108. Citrate Transport, Mitochondrial (MAR00125), EC 4.2.1.56
   citrate [cytosol] + malate [mitochondria] -> citrate [mitochondria] + malate [cytosol]
   Genes: SLC25A1
   Evidence: PMID 14598172 Closed in the default model.

109. MAR06276
   cis-aconitate [cytosol] + citrate [mitochondria] -> cis-aconitate [mitochondria] + citrate [cytosol]
   Genes: SLC25A1
   Evidence: PMID 14598172 Closed in the default model.

110. MAR06298
   cis-aconitate [mitochondria] + PEP [cytosol] -> cis-aconitate [cytosol] + PEP [mitochondria]
   Genes: SLC25A1
   Evidence: PMID 14598172 Closed in the default model.

111. MAR06277
   cis-aconitate [cytosol] + isocitrate [mitochondria] -> cis-aconitate [mitochondria] + isocitrate [cytosol]
   Genes: SLC25A1
   Evidence: PMID 14598172 Closed in the default model.

112. Mitochondrial Carrier (Mc) Tcdb:2.A.29.7.2 (MAR02416)
   AKG [cytosol] + cis-aconitate [mitochondria] -> AKG [mitochondria] + cis-aconitate [cytosol]
   Genes: SLC25A1
   Evidence: PMID 14598172, 16919238, 17173541, 18406340, 8132483 Closed in the default model.

113. MAR06294
   cis-aconitate [cytosol] + H+ [cytosol] + succinate [mitochondria] -> cis-aconitate [mitochondria] + H+ [mitochondria] + succinate [cytosol]
   Genes: SLC25A1
   Evidence: PMID 14598172 Closed in the default model.

114. Mitochondrial Carrier (Mc) Tcdb:2.A.29.7.2 (MAR02418)
   cis-aconitate [mitochondria] + succinate [cytosol] -> cis-aconitate [cytosol] + succinate [mitochondria]
   Genes: SLC25A1
   Evidence: PMID 14598172, 16919238, 17173541, 18406340, 8132483 Closed in the default model.

115. MAR06295
   cis-aconitate [cytosol] + H+ [cytosol] + malate [mitochondria] -> cis-aconitate [mitochondria] + H+ [mitochondria] + malate [cytosol]
   Genes: SLC25A1
   Evidence: PMID 14598172 Closed in the default model.

116. Mitochondrial Carrier (Mc) Tcdb:2.A.29.7.2 (MAR02420)
   cis-aconitate [mitochondria] + malate [cytosol] -> cis-aconitate [cytosol] + malate [mitochondria]
   Genes: SLC25A1
   Evidence: PMID 14598172, 16919238, 17173541, 18406340, 8132483 Closed in the default model.

117. MAR06296
   cis-aconitate [cytosol] + H+ [cytosol] + oxalate [mitochondria] -> cis-aconitate [mitochondria] + H+ [mitochondria] + oxalate [cytosol]
   Genes: SLC25A1
   Evidence: PMID 14598172 Closed in the default model.

118. Mitochondrial Carrier (Mc) Tcdb:2.A.29.7.2 (MAR02422)
   cis-aconitate [mitochondria] + oxalate [cytosol] -> cis-aconitate [cytosol] + oxalate [mitochondria]
   Genes: SLC25A1
   Evidence: PMID 14598172, 16919238, 17173541, 18406340, 8132483 Closed in the default model.

119. Transport of Cis-Aconitate, Extracellular (MAR09928)
   cis-aconitate [cytosol] + 3 Na+ [cytosol] -> 3 Na+ [extracellular] + cis-aconitate [extracellular] Closed in the default model.

120. MAR06292
   H+ [cytosol] + isocitrate [cytosol] + oxalate [mitochondria] -> H+ [mitochondria] + isocitrate [mitochondria] + oxalate [cytosol]
   Genes: SLC25A1
   Evidence: PMID 14598172 Closed in the default model.

121. MAR06297
   isocitrate [mitochondria] + PEP [cytosol] <-> isocitrate [cytosol] + PEP [mitochondria]
   Genes: SLC25A1
   Evidence: PMID 14598172

122. MAR06291
   H+ [cytosol] + isocitrate [cytosol] + malate [mitochondria] -> H+ [mitochondria] + isocitrate [mitochondria] + malate [cytosol]
   Genes: SLC25A1
   Evidence: PMID 14598172

123. Mitochondrial Carrier (Mc) Tcdb:2.A.29.7.2 (MAR02216)
   isocitrate [mitochondria] + malate [cytosol] -> isocitrate [cytosol] + malate [mitochondria]
   Genes: SLC25A1
   Evidence: PMID 14598172, 16919238, 17173541, 18406340, 8132483 Closed in the default model.

124. MAR06986
   isocitrate [cytosol] <-> isocitrate [peroxisome]

125. Transport of Isocitrate (MAR09831)
   isocitrate [extracellular] <-> isocitrate [cytosol]

126. MAR03949
   malate [mitochondria] + OAA [cytosol] -> malate [cytosol] + OAA [mitochondria] Closed in the default model.

127. MAR04855
   fumarate [cytosol] + malate [mitochondria] <-> fumarate [mitochondria] + malate [cytosol]
   Genes: SLC25A11
   Evidence: PMID 14598172, 17173541, 18406340, 10585886, 4424886, 4441366, 5099217, 8329439

128. MAR04854
   fumarate [cytosol] + succinate [mitochondria] <-> fumarate [mitochondria] + succinate [cytosol]
   Genes: SLC25A10
   Evidence: PMID 14598172, 17173541, 18406340, 10585886, 4424886, 4441366, 5099217, 8329439

129. MAR04862
   Pi [mitochondria] + succinate [cytosol] -> Pi [cytosol] + succinate [mitochondria]
   Genes: SLC25A10
   Evidence: PMID 14598172, 10585886, 4424886, 4441366, 5099217, 8329439 Closed in the default model.

130. MAR04864
   succinate [cytosol] + sulfite [mitochondria] <-> succinate [mitochondria] + sulfite [cytosol]
   Genes: SLC25A10
   Evidence: PMID 14598172, 10585886, 4424886, 4441366, 5099217, 8329439

131. Mitochondrial Carrier (Mc) Tcdb:2.A.29.7.2 (MAR02220)
   citrate [cytosol] + succinate [mitochondria] -> citrate [mitochondria] + succinate [cytosol]
   Genes: SLC25A1
   Evidence: PMID 14598172, 16919238, 17173541, 18406340, 8132483 Closed in the default model.

132. Mitochondrial Carrier (Mc) Tcdb:2.A.29.7.2 (MAR02405)
   AKG [cytosol] + citrate [mitochondria] -> AKG [mitochondria] + citrate [cytosol]
   Genes: SLC25A1
   Evidence: PMID 14598172, 16919238, 17173541, 18406340, 8132483 Closed in the default model.

133. Mitochondrial Carrier (Mc) Tcdb:2.A.29.7.2 (MAR02406)
   citrate [mitochondria] + oxalate [cytosol] -> citrate [cytosol] + oxalate [mitochondria]
   Genes: SLC25A1
   Evidence: PMID 14598172, 16919238, 17173541, 18406340, 8132483 Closed in the default model.

134. MAR04863
   succinate [cytosol] + sulfate [mitochondria] -> succinate [mitochondria] + sulfate [cytosol]
   Genes: SLC25A10
   Evidence: PMID 14598172, 10585886, 4424886, 4441366, 5099217, 8329439 Closed in the default model.

135. MAR01913
   2 ATP [cytosol] + 2 H2O [cytosol] + sulfate [cytosol] -> 2 ADP [cytosol] + 2 H+ [cytosol] + 2 Pi [cytosol] + sulfate [extracellular]
   Evidence: PMID 15297262 Closed in the default model.

136. MAR01914
   HCO3- [cytosol] + sulfate [extracellular] -> HCO3- [extracellular] + sulfate [cytosol]
   Genes: SLC26A3 or SLC26A8 or SLC26A1 or SLC26A7 or SLC26A2 or SLC26A9 or SLC26A11
   Evidence: PMID 12759755 Closed in the default model.

137. MAR06069
   HCO3- [cytosol] + lithocholate [extracellular] + S-glutathionyl-2-4-dinitrobenzene [cytosol] <-> HCO3- [extracellular] + lithocholate [cytosol] + S-glutathionyl-2-4-dinitrobenzene [extracellular]
   Genes: SLCO1A2 and SLCO1B3
   Evidence: PMID 11076394, 11076396, 14579113

138. MAR06071
   glutathionyl-leukotriene C4 [cytosol] + HCO3- [cytosol] + taurolithocholate [extracellular] <-> glutathionyl-leukotriene C4 [extracellular] + HCO3- [extracellular] + taurolithocholate [cytosol]
   Genes: SLCO1A2 and SLCO1B3
   Evidence: PMID 11076394, 11076396, 14579113

139. MAR06074
   glutathionyl-leukotriene C4 [cytosol] + glycolithocholate [extracellular] + HCO3- [cytosol] <-> glutathionyl-leukotriene C4 [extracellular] + glycolithocholate [cytosol] + HCO3- [extracellular]
   Genes: SLCO1A2 and SLCO1B3
   Evidence: PMID 11076394, 11076396, 14579113

140. MAR06080
   glutathionyl-leukotriene C4 [cytosol] + HCO3- [cytosol] + tauroursodeoxycholate [extracellular] <-> glutathionyl-leukotriene C4 [extracellular] + HCO3- [extracellular] + tauroursodeoxycholate [cytosol]
   Genes: SLCO1A2 and SLCO1B3
   Evidence: PMID 11076394, 11076396, 14579113

141. MAR06083
   glutathionyl-leukotriene C4 [cytosol] + glycoursodeoxycholate [extracellular] + HCO3- [cytosol] <-> glutathionyl-leukotriene C4 [extracellular] + glycoursodeoxycholate [cytosol] + HCO3- [extracellular]
   Genes: SLCO1A2 and SLCO1B3
   Evidence: PMID 11076394, 11076396, 14579113

142. MAR06086
   glutathionyl-leukotriene C4 [cytosol] + HCO3- [cytosol] + sulfoglycolithocholate [extracellular] <-> glutathionyl-leukotriene C4 [extracellular] + HCO3- [extracellular] + sulfoglycolithocholate [cytosol]
   Genes: SLCO1A2 and SLCO1B3
   Evidence: PMID 11076394, 11076396, 14579113

143. MAR06142
   20-hydroxy-arachidonate [cytosol] + glutathionyl-leukotriene C4 [extracellular] + HCO3- [extracellular] -> 20-hydroxy-arachidonate [extracellular] + glutathionyl-leukotriene C4 [cytosol] + HCO3- [cytosol]
   Genes: SLCO1B1
   Evidence: PMID 14579113, 11076396 Closed in the default model.

144. MAR01898
   glutathionyl-leukotriene C4 [cytosol] + HCO3- [cytosol] + noradrenaline [extracellular] -> glutathionyl-leukotriene C4 [extracellular] + HCO3- [extracellular] + noradrenaline [cytosol]
   Genes: SLC7A9 or SLCO1A2 or SLCO1B3
   Evidence: PMID 14579113 Closed in the default model.

145. MAR06075
   glycolithocholate [extracellular] + HCO3- [cytosol] + S-glutathionyl-2-4-dinitrobenzene [cytosol] <-> glycolithocholate [cytosol] + HCO3- [extracellular] + S-glutathionyl-2-4-dinitrobenzene [extracellular]
   Genes: SLCO1A2 and SLCO1B3
   Evidence: PMID 11076394, 11076396, 14579113

146. MAR06109
   bilirubin [extracellular] + HCO3- [cytosol] + S-glutathionyl-2-4-dinitrobenzene [cytosol] <-> bilirubin [cytosol] + HCO3- [extracellular] + S-glutathionyl-2-4-dinitrobenzene [extracellular]
   Genes: SLCO1A2 and SLCO1B3
   Evidence: PMID 14579113, 11076396

147. MAR04765
   bilirubin [cytosol] <-> bilirubin [endoplasmic reticulum]
   Evidence: PMID 12883891, 12856180, 11023036, 1554704, 18021224, 4553030, 793184, 8725559, 8781017, 12739169

148. MAR05004
   bilirubin [cytosol] + Na+ [cytosol] -> bilirubin [endoplasmic reticulum] + Na+ [endoplasmic reticulum]
   Genes: CP
   Evidence: PMID 11023036, 1554704, 18021224, 4553030, 8725559 Closed in the default model.

149. MAR06112
   HCO3- [cytosol] + S-glutathionyl-2-4-dinitrobenzene [cytosol] + thyroxine [extracellular] <-> HCO3- [extracellular] + S-glutathionyl-2-4-dinitrobenzene [extracellular] + thyroxine [cytosol]
   Genes: SLCO1A2 and SLCO1B3
   Evidence: PMID 14579113, 11076396

150. MAR06140
   HCO3- [cytosol] + LTD4 [extracellular] + S-glutathionyl-2-4-dinitrobenzene [cytosol] <-> HCO3- [extracellular] + LTD4 [cytosol] + S-glutathionyl-2-4-dinitrobenzene [extracellular]
   Genes: SLCO1B1
   Evidence: PMID 14579113, 11076396

151. MAR06143
   20-hydroxy-arachidonate [cytosol] + HCO3- [extracellular] + S-glutathionyl-2-4-dinitrobenzene [extracellular] -> 20-hydroxy-arachidonate [extracellular] + HCO3- [cytosol] + S-glutathionyl-2-4-dinitrobenzene [cytosol]
   Genes: SLCO1B1
   Evidence: PMID 14579113, 11076396 Closed in the default model.

152. MAR01878
   HCO3- [cytosol] + taurocholate [extracellular] -> HCO3- [extracellular] + taurocholate [cytosol]
   Genes: SLCO1A2 or SLCO4A1 or SLCO1B3 or SLCO1B1 Closed in the default model.

153. MAR06144
   20-hydroxy-arachidonate [cytosol] + HCO3- [extracellular] + S-glutathionyl-ethacrynic acid [extracellular] -> 20-hydroxy-arachidonate [extracellular] + HCO3- [cytosol] + S-glutathionyl-ethacrynic acid [cytosol]
   Genes: SLCO1B1
   Evidence: PMID 14579113, 11076396 Closed in the default model.

154. MAR01899
   HCO3- [cytosol] + noradrenaline [extracellular] + S-glutathionyl-2-4-dinitrobenzene [cytosol] -> HCO3- [extracellular] + noradrenaline [cytosol] + S-glutathionyl-2-4-dinitrobenzene [extracellular]
   Genes: SLC7A9 or SLCO1A2 or SLCO1B3
   Evidence: PMID 14579113 Closed in the default model.

155. MAR06146
   HCO3- [cytosol] + S-glutathionyl-2-4-dinitrobenzene [cytosol] + thromboxane B2 [extracellular] <-> HCO3- [extracellular] + S-glutathionyl-2-4-dinitrobenzene [extracellular] + thromboxane B2 [cytosol]
   Genes: SLCO1B1
   Evidence: PMID 14579113, 11076396

156. MAR06152
   HCO3- [cytosol] + leukotriene B4 [extracellular] + S-glutathionyl-2-4-dinitrobenzene [cytosol] <-> HCO3- [extracellular] + leukotriene B4 [cytosol] + S-glutathionyl-2-4-dinitrobenzene [extracellular]
   Genes: SLCO1B1
   Evidence: PMID 14579113, 11076396

157. MAR06173
   HCO3- [cytosol] + prostaglandin B2 [extracellular] + S-glutathionyl-2-4-dinitrobenzene [cytosol] <-> HCO3- [extracellular] + prostaglandin B2 [cytosol] + S-glutathionyl-2-4-dinitrobenzene [extracellular]
   Genes: SLCO1B1
   Evidence: PMID 14579113, 11076396

158. MAR06236
   GSH [cytosol] + HCO3- [cytosol] + prostaglandin F2alpha [extracellular] <-> GSH [extracellular] + HCO3- [extracellular] + prostaglandin F2alpha [cytosol]
   Genes: SLCO2A1
   Evidence: PMID 11076394, 11076396, 14579113

159. Bicarbonate Transport (HCl/ (Hcl/NaHCO3 Exchange) (MAR01525)
   chloride [cytosol] + H+ [cytosol] + HCO3- [extracellular] + Na+ [extracellular] <-> chloride [extracellular] + H+ [extracellular] + HCO3- [cytosol] + Na+ [cytosol]
   Genes: SLC4A8 or SLC4A10
   Evidence: PMID 14722772

160. MAR04956
   2 chloride [extracellular] + K+ [extracellular] + Na+ [extracellular] -> 2 chloride [cytosol] + K+ [cytosol] + Na+ [cytosol]
   Genes: SLC12A2 or SLC12A1
   Evidence: PMID 12739168, 8640224

161. MAR05990
   chloride [cytosol] + K+ [cytosol] -> chloride [extracellular] + K+ [extracellular]
   Genes: SLC12A7 or SLC12A4 or SLC12A5 or SLC12A6
   Evidence: PMID 12739168, 8663127 Closed in the default model.

162. MAR05454
   chloride [extracellular] + 2 Na+ [extracellular] + taurine [extracellular] -> chloride [cytosol] + 2 Na+ [cytosol] + taurine [cytosol]
   Genes: SLC6A6
   Evidence: PMID 12719981